One subsystem of KBase model GCF_000583875.1, a genome-scale metabolic model of Chlamydia avium 10DC88: 3 reactions and 1 gene.
The model file names no subsystems; reactions are grouped by the subsystem or pathway that their identifiers have in BiGG, VMH, KEGG or MetaCyc, so a group may be only a fragment of its pathway.

1. 2-Phosphoglycolate phosphohydrolase, EC 3.1.3.18
   H2O + 2-Phosphoglycolate => Phosphate + Glycolate  (cytosol)
   Genes: RT28_RS04650

2. Glycolate:oxygen 2-oxidoreductase, EC 1.1.3.15
   O2 + Glycolate => H2O2 + Glyoxalate  (cytosol)

3. glycolaldehyde:NAD+ oxidoreductase, EC 1.2.1.21
   H2O + NAD + Glycolaldehyde => NADH + 2 H+ + Glycolate  (cytosol)

Subsystem: Glyoxylate and dicarboxylate metabolism